Metabolic pathways - Globicephala melas (long-finned pilot whale) (part 8 of 13)
KEGG pathway gmf01100
Organism: Globicephala melas (long-finned pilot whale) (Eukaryotes > Animals > Mammals > Artiodactyla)
Projected from a reference pathway through KEGG orthologs, so not all of it need apply to this organism.

Further reactions
(S)-3-Hydroxyisobutyryl-CoA <=> (S)-3-Hydroxyisobutyrate. (S)-3-Hydroxyisobutyryl-CoA + H2O <=> CoA + (S)-3-Hydroxyisobutyrate (R05064, EC 3.1.2.4). Catalysed by 3-hydroxyisobutyryl-CoA hydrolase: HIBCH.
(S)-3-Hydroxyisobutyrate <=> (S)-Methylmalonate semialdehyde. (S)-3-Hydroxyisobutyrate + NAD+ <=> (S)-Methylmalonate semialdehyde + NADH + H+ (R05066, EC 1.1.1.31). Catalysed by 3-hydroxyisobutyrate dehydrogenase: HIBADH (115853774).
(S)-Methylmalonate semialdehyde <=> Propanoyl-CoA. (S)-Methylmalonate semialdehyde + CoA + NAD+ <=> Propanoyl-CoA + CO2 + NADH + H+ (R00935, EC 1.2.1.27). Catalysed by malonate-semialdehyde dehydrogenase (acetylating) / methylmalonate-semialdehyde dehydrogenase: ALDH6A1.
(S)-Methylmalonate semialdehyde <=> Methylmalonate. (S)-Methylmalonate semialdehyde + NAD+ + H2O <=> Methylmalonate + NADH + H+ (R03869, EC 1.2.1.3). Catalysed by aldehyde dehydrogenase (NAD+): ALDH2, ALDH3A2, ALDH1B1; aldehyde dehydrogenase family 9 member A1: ALDH9A1; aldehyde dehydrogenase family 7 member A1: ALDH7A1.
(S)-Methylmalonate semialdehyde <=> L-3-Aminoisobutanoate. L-3-Aminoisobutanoate + 2-Oxoglutarate <=> (S)-Methylmalonate semialdehyde + L-Glutamate (R04188, EC 2.6.1.22). Catalysed by 4-aminobutyrate aminotransferase / (S)-3-amino-2-methylpropionate transaminase: ABAT.
2-Methylpropanoyl-CoA <=> [Dihydrolipoyllysine-residue (2-methylpropanoyl)transferase] S-(2-methylpropanoyl)dihydrolipoyllysine. 2-Methylpropanoyl-CoA + Enzyme N6-(dihydrolipoyl)lysine <=> CoA + [Dihydrolipoyllysine-residue (2-methylpropanoyl)transferase] S-(2-methylpropanoyl)dihydrolipoyllysine (R02662, EC 2.3.1.168). Catalysed by 2-oxoisovalerate dehydrogenase E2 component (dihydrolipoyl transacylase): DBT.
(9Z,12Z,15Z)-Octadecatrienoic acid <=> Phosphatidylcholine. Phosphatidylcholine + H2O <=> 1-Acyl-sn-glycero-3-phosphocholine + (9Z,12Z,15Z)-Octadecatrienoic acid (R07859, EC 3.1.1.4). Catalysed by secretory phospholipase A2: PLA2G3 (115855491), PLA2G1B (115855534), PLA2G12B (115856485), PLA2G12A (115857224), PLA2G5 (115863409), 115863444, PLA2G2D (115863464), PLA2G2F (115867079); phospholipase B1, membrane-associated: PLB1 (115854175); cytosolic phospholipase A2: PLA2G4B (115845254), PLA2G4F (115845266), PLA2G4D (115845280), PLA2G4E (115845299), PLA2G4A (115861842); calcium-independent phospholipase A2: PLA2G6 (115852806); HRAS-like suppressor 3: 115840614.
Phosphatidylcholine <=> Phosphatidate. Phosphatidylcholine + H2O <=> Phosphatidate + Choline (R01310, EC 3.1.4.4). Catalysed by phospholipase D1/2: PLD2 (115856120), PLD1 (115856926); phospholipase D3/4: PLD3 (115862429), PLD4 (115867157).
Phosphatidylcholine <=> Phosphatidylserine. Phosphatidylcholine + L-Serine <=> Phosphatidylserine + Choline (R07377). Catalysed by phosphatidylserine synthase 1: PTDSS1 (115856563).
(9Z,12Z,15Z)-Octadecatrienoic acid <=> Phosphatidylcholine. Phosphatidylcholine + H2O <=> 2-Acyl-sn-glycero-3-phosphocholine + (9Z,12Z,15Z)-Octadecatrienoic acid (R07860, EC 3.1.1.32). Catalysed by HRAS-like suppressor 3: 115840614.
Phenylpyruvate <=> 2-Hydroxy-3-phenylpropenoate (R01378, EC 5.3.2.1). Catalysed by phenylpyruvate tautomerase: MIF (115841895).
L-Phenylalanine <=> Phenylpyruvate. L-Phenylalanine + H2O + Oxygen <=> Phenylpyruvate + Ammonia + Hydrogen peroxide (R00689, EC 1.4.3.2). Catalysed by L-amino-acid oxidase: IL4I1, 115858778.
Phenylacetic acid <=> Phenylacetaldehyde. Phenylacetaldehyde + NAD+ + H2O <=> Phenylacetic acid + NADH + H+ (R02536, EC 1.2.1.5). Catalysed by aldehyde dehydrogenase (NAD(P)+): ALDH3B1, ALDH3A1.
Phenylacetic acid <=> Phenylacetaldehyde. Phenylacetaldehyde + NADP+ + H2O <=> Phenylacetic acid + NADPH + H+ (R02537, EC 1.2.1.5). Catalysed by aldehyde dehydrogenase (NAD(P)+): ALDH3B1, ALDH3A1.
3-Fumarylpyruvate <=> Fumarate + Pyruvate. 3-Fumarylpyruvate + H2O <=> Fumarate + Pyruvate (R01085, EC 3.7.1.5). Catalysed by acylpyruvate hydrolase: FAHD1 (115861423).
L-Phenylalanine <=> Phenethylamine. L-Phenylalanine <=> Phenethylamine + CO2 (R00699, EC 4.1.1.28). Catalysed by aromatic-L-amino-acid/L-tryptophan decarboxylase: DDC.
L-Phenylalanine <=> L-Tyrosine. Tetrahydrobiopterin + L-Phenylalanine + Oxygen <=> Dihydrobiopterin + L-Tyrosine + H2O (R01795, EC 1.14.16.1). Catalysed by phenylalanine-4-hydroxylase: PAH (115852590).
L-Tyrosine + 3,4-Dihydroxy-L-phenylalanine <=> Dopaquinone. 3,4-Dihydroxy-L-phenylalanine + L-Tyrosine + Oxygen <=> Dopaquinone + 3,4-Dihydroxy-L-phenylalanine + H2O (R02078, EC 1.14.18.1). Catalysed by tyrosinase: TYR.
3-(4-Hydroxyphenyl)pyruvate <=> 2-Hydroxy-3-(4-hydroxyphenyl)propenoate (R03342, EC 5.3.2.1). Catalysed by phenylpyruvate tautomerase: MIF.
4-Hydroxyphenylacetaldehyde <=> 4-Hydroxyphenylacetate. 4-Hydroxyphenylacetaldehyde + NAD+ + H2O <=> 4-Hydroxyphenylacetate + NADH + H+ (R02695, EC 1.2.1.5). Catalysed by aldehyde dehydrogenase (NAD(P)+): ALDH3B1, ALDH3A1.
4-Hydroxyphenylacetaldehyde <=> 4-Hydroxyphenylacetate. 4-Hydroxyphenylacetaldehyde + NADP+ + H2O <=> 4-Hydroxyphenylacetate + NADPH + H+ (R02697, EC 1.2.1.5). Catalysed by aldehyde dehydrogenase (NAD(P)+): ALDH3B1, ALDH3A1.
4-Coumaryl alcohol <=> p-Hydroxyphenyl lignin (R04007, EC 1.11.1.7). Catalysed by peroxiredoxin 6: PRDX6 (115863034).
Coniferyl alcohol <=> Guaiacyl lignin (R02596, EC 1.11.1.7). Catalysed by peroxiredoxin 6: PRDX6.
Sinapyl alcohol <=> Syringyl lignin (R03919, EC 1.11.1.7). Catalysed by peroxiredoxin 6: PRDX6.
cis-Aconitate <=> Itaconate. cis-Aconitate <=> Itaconate + CO2 (R02243, EC 4.1.1.6). Catalysed by aconitate decarboxylase: ACOD1 (115843046).
Citrate <=> beta-Citryl-L-glutamate. ATP + Citrate + L-Glutamate <=> ADP + Orthophosphate + beta-Citryl-L-glutamate (R10677, EC 6.3.1.17). Catalysed by beta-citrylglutamate/N-acetylaspartylglutamate synthase: RIMKLB (115840986).
3-Phospho-D-glyceroyl phosphate <=> 2,3-Bisphospho-D-glycerate (R01662, EC 5.4.2.4). Catalysed by bisphosphoglycerate/phosphoglycerate mutase: BPGM, 115858374.
2,3-Bisphospho-D-glycerate <=> 3-Phospho-D-glycerate. 2,3-Bisphospho-D-glycerate + Protein histidine <=> 3-Phospho-D-glycerate + Protein N(tau)-phospho-L-histidine (R01516, EC 5.4.2.11). Catalysed by bisphosphoglycerate/phosphoglycerate mutase: BPGM, 115858374.
2,3-Bisphospho-D-glycerate <=> 2-Phospho-D-glycerate. 2,3-Bisphospho-D-glycerate + H2O <=> 2-Phospho-D-glycerate + Orthophosphate (R09532, EC 3.1.3.80). Catalysed by multiple inositol-polyphosphate phosphatase / 2,3-bisphosphoglycerate 3-phosphatase: MINPP1 (115857729).
D-Ribulose 5-phosphate <=> D-Ribulose. ATP + D-Ribulose <=> ADP + D-Ribulose 5-phosphate (R01526, EC 2.7.1.47). Catalysed by D-ribulokinase: FGGY (115860474).
GTP <=> GMP. GTP + H2O <=> GMP + Diphosphate (R00426, EC 3.6.1.9). Catalysed by ectonucleotide pyrophosphatase/phosphodiesterase family member 1/3: ENPP1, ENPP3.
GMP <=> GDP. GDP + H2O <=> GMP + Orthophosphate (R00328, EC 3.6.1.5, 3.6.1.6). Catalysed by apyrase: ENTPD3, ENTPD1; ectonucleoside triphosphate diphosphohydrolase 5/6: ENTPD5 (115839697), ENTPD6 (115861568); ectonucleoside triphosphate diphosphohydrolase 4: ENTPD4 (115864896).
GDP <=> GTP. GTP + H2O <=> GDP + Orthophosphate (R00335, EC 3.6.1.5). Catalysed by apyrase: ENTPD3, ENTPD1.
Guanosine 3'-diphosphate 5'-triphosphate <=> Guanosine 3',5'-bis(diphosphate). Guanosine 3'-diphosphate 5'-triphosphate + H2O <=> Guanosine 3',5'-bis(diphosphate) + Orthophosphate (R03409, EC 3.6.1.11). Catalysed by exopolyphosphatase: PRUNE1 (115846998).
GDP <=> GTP. GTP + Pyruvate <=> GDP + Phosphoenolpyruvate (R00430, EC 2.7.1.40). Catalysed by pyruvate kinase: PKM; pyruvate kinase isozymes R/L: PKLR.
GTP <=> 3',5'-Cyclic GMP. GTP <=> 3',5'-Cyclic GMP + Diphosphate (R00434, EC 4.6.1.1, 4.6.1.2). Catalysed by adenylate cyclase 1: ADCY1 (115860958); adenylate cyclase 2: ADCY2 (115853197); adenylate cyclase 3: ADCY3 (115854254); adenylate cyclase 4: ADCY4 (115852165); adenylate cyclase 5: ADCY5 (115854405); adenylate cyclase 6: ADCY6 (115841380); adenylate cyclase 7: ADCY7 (115840303); adenylate cyclase 8: ADCY8 (115863242); adenylate cyclase 9: ADCY9 (115848149); guanylate cyclase soluble subunit alpha: GUCY1A2 (115841763), GUCY1A1 (115858153); guanylate cyclase soluble subunit beta: GUCY1B1 (115858152), 115866552; heat-stable enterotoxin receptor: GUCY2C (115844357); guanylate cyclase 2D/E: 115841840, GUCY2D (115855856); atrial natriuretic peptide receptor 1: NPR1 (115844775); atrial natriuretic peptide receptor 2: NPR2 (115867835); guanylate cyclase 2G: 115844963.
3',5'-Cyclic GMP <=> GMP. 3',5'-Cyclic GMP + H2O <=> GMP (R01234, EC 3.1.4.17, 3.1.4.35). Catalysed by rod cGMP-specific 3',5'-cyclic phosphodiesterase subunit alpha: PDE6A (115850173); cGMP-inhibited 3',5'-cyclic phosphodiesterase B: PDE3B (115839597); dual 3',5'-cyclic-AMP and -GMP phosphodiesterase 11: PDE11A (115849577); calcium/calmodulin-dependent 3',5'-cyclic nucleotide phosphodiesterase: PDE1A (115849288), PDE1C (115853803), PDE1B (115858637); rod cGMP-specific 3',5'-cyclic phosphodiesterase subunit beta: PDE6B (115849929); cone cGMP-specific 3',5'-cyclic phosphodiesterase subunit alpha': PDE6C (115857798); retinal rod rhodopsin-sensitive cGMP 3',5'-cyclic phosphodiesterase subunit delta: PDE6D (115862503); retinal rod rhodopsin-sensitive cGMP 3',5'-cyclic phosphodiesterase subunit gamma: PDE6G (115845452); retinal cone rhodopsin-sensitive cGMP 3',5'-cyclic phosphodiesterase subunit gamma: PDE6H (115844355); high affinity cGMP-specific 3',5'-cyclic phosphodiesterase 9: PDE9A (115841512); cGMP-specific 3',5'-cyclic phosphodiesterase: PDE5A (115857168); cGMP-dependent 3',5'-cyclic phosphodiesterase: PDE2A (115841824); cAMP and cAMP-inhibited cGMP 3',5'-cyclic phosphodiesterase 10: PDE10A (115851256); cGMP-inhibited 3',5'-cyclic phosphodiesterase A: PDE3A (115844323).
Guanine <=> GMP. GMP + Diphosphate <=> Guanine + 5-Phospho-alpha-D-ribose 1-diphosphate (R01229, EC 2.4.2.8). Catalysed by hypoxanthine phosphoribosyltransferase: HPRT1 (115848380).
Xanthine <=> Xanthosine 5'-phosphate. Xanthosine 5'-phosphate + Diphosphate <=> Xanthine + 5-Phospho-alpha-D-ribose 1-diphosphate (R02142, EC 2.4.2.8). Catalysed by hypoxanthine phosphoribosyltransferase: HPRT1.
Xanthosine 5'-phosphate <=> Xanthosine. Xanthosine 5'-phosphate + H2O <=> Xanthosine + Orthophosphate (R02719, EC 3.1.3.5). Catalysed by 5'-nucleotidase: NT5DC4, NT5C, NT5C1B, NT5M, NT5C1A, NT5C2; 5'-nucleotidase: NT5E.
Xanthosine <=> Xanthine. Xanthosine + Orthophosphate <=> Xanthine + alpha-D-Ribose 1-phosphate (R02297, EC 2.4.2.1). Catalysed by purine-nucleoside phosphorylase: PNP.
1-Methylxanthine <=> 1,7-Dimethylxanthine. 1,7-Dimethylxanthine <=> 1-Methylxanthine (R07943, EC 1.14.14.1). Catalysed by cytochrome P450 family 1 subfamily A2: CYP1A2.
1,7-Dimethylxanthine <=> 5-Acetylamino-6-formylamino-3-methyluracil (R07940, EC 2.3.1.5). Catalysed by arylamine N-acetyltransferase: 115841155.
1,7-Dimethylxanthine <=> 1,7-Dimethyluric acid (R07945, EC 1.14.14.1). Catalysed by cytochrome P450 family 1 subfamily A2: CYP1A2.
1,7-Dimethylxanthine <=> 1,7-Dimethyluric acid. 1,7-Dimethylxanthine + Oxygen + H2O <=> 1,7-Dimethyluric acid + Hydrogen peroxide (R07977, EC 1.17.3.2). Catalysed by xanthine dehydrogenase/oxidase: XDH.
dGTP <=> dGMP. dGTP + H2O <=> dGMP + Diphosphate (R01855, EC 3.6.1.-). Catalysed by XTP/dITP diphosphohydrolase: ITPA (115847558).
Deoxyguanosine <=> dGMP. ATP + Deoxyguanosine <=> ADP + dGMP (R01967, EC 2.7.1.113). Catalysed by deoxycitidine/deoxyadenosine/deoxyguanosine kinase: DCK (115864304); deoxyguanosine kinase: DGUOK (115864118).
Deoxyguanosine <=> dGMP. dGMP + H2O <=> Deoxyguanosine + Orthophosphate (R01968, EC 3.1.3.5, 3.1.3.89). Catalysed by 5'-nucleotidase: NT5DC4, NT5C, NT5C1B, NT5M, NT5C1A, NT5C2; 5'-deoxynucleotidase: HDDC2 (115851477); 5'-nucleotidase: NT5E.
Deoxyguanosine <=> Guanine. Deoxyguanosine + Orthophosphate <=> Guanine + 2-Deoxy-D-ribose 1-phosphate (R01969, EC 2.4.2.1). Catalysed by purine-nucleoside phosphorylase: PNP.
Tetrahydrofolate <=> 10-Formyltetrahydrofolate. 10-Formyltetrahydrofolate + NADP+ + H2O <=> Tetrahydrofolate + CO2 + NADPH + H+ (R00941, EC 1.5.1.6). Catalysed by formyltetrahydrofolate dehydrogenase: ALDH1L1 (115849467), ALDH1L2 (115852906).
5,10-Methylenetetrahydrofolate <=> 5-Methyltetrahydrofolate. 5-Methyltetrahydrofolate + NADP+ <=> 5,10-Methylenetetrahydrofolate + NADPH + H+ (R01224, EC 1.5.1.53). Catalysed by methylenetetrahydrofolate reductase (NADPH): MTHFR (115864539).
Tetrahydrofolate <=> Folinic acid. Folinic acid + L-Glutamate <=> Tetrahydrofolate + N-Formyl-L-glutamate (R03189, EC 2.1.2.5). Catalysed by glutamate formiminotransferase / formiminotetrahydrofolate cyclodeaminase: FTCD.
Folinic acid <=> 5,10-Methenyltetrahydrofolate. ATP + Folinic acid + H+ <=> ADP + Orthophosphate + 5,10-Methenyltetrahydrofolate (R02301, EC 6.3.3.2). Catalysed by 5-formyltetrahydrofolate cyclo-ligase: MTHFS (115864584).
5,10-Methenyltetrahydrofolate <=> 5-Formiminotetrahydrofolate. 5-Formiminotetrahydrofolate + H+ <=> 5,10-Methenyltetrahydrofolate + Ammonia (R02302, EC 4.3.1.4). Catalysed by glutamate formiminotransferase / formiminotetrahydrofolate cyclodeaminase: FTCD.
Tetrahydrofolate <=> 10-Formyltetrahydrofolate. L-Methionyl-tRNA + 10-Formyltetrahydrofolate <=> Tetrahydrofolate + N-Formylmethionyl-tRNA (R03940, EC 2.1.2.9). Catalysed by methionyl-tRNA formyltransferase: MTFMT (115862914).
Tetrahydrofolate <=> 5,10-Methenyltetrahydrofolate. 5'-Phosphoribosylglycinamide + 5,10-Methenyltetrahydrofolate + H2O <=> 5'-Phosphoribosyl-N-formylglycinamide + Tetrahydrofolate (R04326, EC 2.1.2.2). Catalysed by phosphoribosylamine--glycine ligase / phosphoribosylglycinamide formyltransferase / phosphoribosylformylglycinamidine cyclo-ligase: GART.
L-Methionine <=> 4-Methylthio-2-oxobutanoic acid. L-Methionine + H2O + Oxygen <=> 4-Methylthio-2-oxobutanoic acid + Ammonia + Hydrogen peroxide (R00648, EC 1.4.3.2). Catalysed by L-amino-acid oxidase: IL4I1, 115858778.
Methanethiol <=> Hydrogen sulfide. Methanethiol + Oxygen + H2O <=> Hydrogen sulfide + Formaldehyde + Hydrogen peroxide (R01851, EC 1.8.3.4). Catalysed by methanethiol oxidase: SELENBP1 (115846950).
Thiosulfate <=> Sulfite. Thiosulfate + Cyanide ion <=> Sulfite + Thiocyanate (R01931, EC 2.8.1.1). Catalysed by thiosulfate/3-mercaptopyruvate sulfurtransferase: MPST, TST.
ADP <=> AMP. ADP + H2O <=> AMP + Orthophosphate (R00122, EC 3.6.1.5). Catalysed by apyrase: ENTPD3, ENTPD1.
AMP <=> Adenosine. ATP + Adenosine <=> ADP + AMP (R00185, EC 2.7.1.20). Catalysed by adenosine kinase: ADK (115856399).
Adenosine <=> Adenine. Adenosine + Orthophosphate <=> Adenine + alpha-D-Ribose 1-phosphate (R01561, EC 2.4.2.1). Catalysed by purine-nucleoside phosphorylase: PNP.
AMP <=> Adenine. AMP + Diphosphate <=> Adenine + 5-Phospho-alpha-D-ribose 1-diphosphate (R00190, EC 2.4.2.7). Catalysed by adenine phosphoribosyltransferase: APRT (115848620).
P1,P4-Bis(5'-adenosyl)tetraphosphate <=> ATP. P1,P4-Bis(5'-adenosyl)tetraphosphate + H2O <=> ATP + AMP (R00184, EC 3.6.1.17). Catalysed by bis(5'-nucleosidyl)-tetraphosphatase: NUDT2 (115840187).
ATP <=> AMP. ATP + H2O <=> AMP + Diphosphate (R00087, EC 3.6.1.9). Catalysed by ectonucleotide pyrophosphatase/phosphodiesterase family member 1/3: ENPP1, ENPP3.
ATP <=> 3',5'-Cyclic AMP. ATP <=> 3',5'-Cyclic AMP + Diphosphate (R00089, EC 4.6.1.1). Catalysed by adenylate cyclase 1: ADCY1; adenylate cyclase 2: ADCY2; adenylate cyclase 3: ADCY3; adenylate cyclase 4: ADCY4; adenylate cyclase 5: ADCY5; adenylate cyclase 6: ADCY6; adenylate cyclase 7: ADCY7; adenylate cyclase 8: ADCY8; adenylate cyclase 9: ADCY9.
3',5'-Cyclic AMP <=> AMP. 3',5'-Cyclic AMP + H2O <=> AMP (R00191, EC 3.1.4.17, 3.1.4.53). Catalysed by cAMP-specific phosphodiesterase 4: PDE4D (115845649), PDE4B (115858233), PDE4A (115865189), PDE4C (115865375); cGMP-inhibited 3',5'-cyclic phosphodiesterase B: PDE3B; dual 3',5'-cyclic-AMP and -GMP phosphodiesterase 11: PDE11A; calcium/calmodulin-dependent 3',5'-cyclic nucleotide phosphodiesterase: PDE1A, PDE1C, PDE1B; cGMP-dependent 3',5'-cyclic phosphodiesterase: PDE2A; high affinity cAMP-specific 3',5'-cyclic phosphodiesterase 7: PDE7B (115851413), PDE7A (115854972); high affinity cAMP-specific and IBMX-insensitive 3',5'-cyclic phosphodiesterase 8: PDE8B (115846908), PDE8A (115864634); cAMP and cAMP-inhibited cGMP 3',5'-cyclic phosphodiesterase 10: PDE10A; cGMP-inhibited 3',5'-cyclic phosphodiesterase A: PDE3A.
dATP <=> dADP. dATP + Pyruvate <=> dADP + Phosphoenolpyruvate (R01138, EC 2.7.1.40). Catalysed by pyruvate kinase: PKM; pyruvate kinase isozymes R/L: PKLR.
dADP <=> dAMP. ATP + dAMP <=> ADP + dADP (R01547, EC 2.7.4.3). Catalysed by adenylate kinase: AK8, AK1, AK4, AK5, AK2, AK7; adenylate kinase: AK6; adenylate/nucleoside-diphosphate kinase: AK9.
dAMP <=> Deoxyadenosine. dAMP + H2O <=> Deoxyadenosine + Orthophosphate (R02088, EC 3.1.3.5, 3.1.3.89). Catalysed by 5'-nucleotidase: NT5DC4, NT5C, NT5C1B, NT5M, NT5C1A, NT5C2; 5'-deoxynucleotidase: HDDC2; 5'-nucleotidase: NT5E.
Deoxyadenosine <=> Deoxyinosine. Deoxyadenosine + H2O <=> Deoxyinosine + Ammonia (R02556, EC 3.5.4.4). Catalysed by adenosine deaminase: ADA; adenosine deaminase CECR1: ADA2.
Deoxyadenosine <=> Adenine. Deoxyadenosine + Orthophosphate <=> Adenine + 2-Deoxy-D-ribose 1-phosphate (R02557, EC 2.4.2.1). Catalysed by purine-nucleoside phosphorylase: PNP.
dAMP <=> Deoxyadenosine. ATP + Deoxyadenosine <=> ADP + dAMP (R02089, EC 2.7.1.76). Catalysed by deoxycitidine/deoxyadenosine/deoxyguanosine kinase: DCK.
Sulfite <=> Sulfate. Sulfite + Oxygen + H2O <=> Sulfate + Hydrogen peroxide (R00533, EC 1.8.3.1). Catalysed by sulfite oxidase: SUOX (115858618).
Hydrogen sulfide <=> S-Sulfanylglutathione. Hydrogen sulfide + Glutathione + Quinone <=> S-Sulfanylglutathione + Hydroquinone (R11929, EC 1.8.5.8). Catalysed by eukaryotic sulfide quinone oxidoreductase: SQOR (115845140).
S-Sulfanylglutathione <=> Sulfite. S-Sulfanylglutathione + Oxygen + H2O <=> Glutathione + Sulfite (R08678, EC 1.13.11.18). Catalysed by sulfur dioxygenase: ETHE1 (115862361).
Cob(I)yrinate a,c diamide <=> Adenosyl cobyrinate a,c diamide. Cob(I)yrinate a,c diamide + ATP <=> Adenosyl cobyrinate a,c diamide + Triphosphate (R05220, EC 2.5.1.17). Catalysed by cob(I)alamin adenosyltransferase: MMAB.
1-(5'-Phosphoribosyl)-5-amino-4-imidazolecarboxamide <=> 5-Amino-4-imidazolecarboxyamide. 1-(5'-Phosphoribosyl)-5-amino-4-imidazolecarboxamide + Diphosphate <=> 5-Amino-4-imidazolecarboxyamide + 5-Phospho-alpha-D-ribose 1-diphosphate (R04378, EC 2.4.2.7). Catalysed by adenine phosphoribosyltransferase: APRT.
Hypoxanthine <=> Deoxyinosine. Deoxyinosine + Orthophosphate <=> Hypoxanthine + 2-Deoxy-D-ribose 1-phosphate (R02748, EC 2.4.2.1). Catalysed by purine-nucleoside phosphorylase: PNP.
IMP <=> Hypoxanthine. IMP + Diphosphate <=> Hypoxanthine + 5-Phospho-alpha-D-ribose 1-diphosphate (R01132, EC 2.4.2.8). Catalysed by hypoxanthine phosphoribosyltransferase: HPRT1.
IMP <=> GMP. IMP + Ammonia + NADP+ <=> GMP + NADPH + H+ (R01134, EC 1.7.1.7). Catalysed by GMP reductase: GMPR2 (115852153), GMPR (115866123).
Dimethylallyl diphosphate <=> tRNA containing 6-isopentenyladenosine. Dimethylallyl diphosphate + tRNA adenine <=> Diphosphate + tRNA containing 6-isopentenyladenosine (R01122, EC 2.5.1.75). Catalysed by tRNA dimethylallyltransferase: TRIT1 (115859350).
3-Methyl-2-oxobutanoic acid <=> [Dihydrolipoyllysine-residue (2-methylpropanoyl)transferase] S-(2-methylpropanoyl)dihydrolipoyllysine. 3-Methyl-2-oxobutanoic acid + Enzyme N6-(lipoyl)lysine <=> [Dihydrolipoyllysine-residue (2-methylpropanoyl)transferase] S-(2-methylpropanoyl)dihydrolipoyllysine + CO2 (R01701, EC 1.2.4.4). Catalysed by 2-oxoisovalerate dehydrogenase E1 component subunit alpha: BCKDHA; 2-oxoisovalerate dehydrogenase E1 component subunit beta: BCKDHB.
2-Oxobutanoate <=> 2-(alpha-Hydroxypropyl)thiamine diphosphate. 2-Oxobutanoate + Thiamin diphosphate <=> 2-(alpha-Hydroxypropyl)thiamine diphosphate + CO2 (R10996, EC 1.2.4.4). Catalysed by 2-oxoisovalerate dehydrogenase E1 component subunit alpha: BCKDHA; 2-oxoisovalerate dehydrogenase E1 component subunit beta: BCKDHB.
2-(alpha-Hydroxypropyl)thiamine diphosphate <=> Enzyme N6-(S-propyldihydrolipoyl)lysine. 2-(alpha-Hydroxypropyl)thiamine diphosphate + Enzyme N6-(lipoyl)lysine <=> Enzyme N6-(S-propyldihydrolipoyl)lysine + Thiamin diphosphate (R10997, EC 1.2.4.4). Catalysed by 2-oxoisovalerate dehydrogenase E1 component subunit alpha: BCKDHA; 2-oxoisovalerate dehydrogenase E1 component subunit beta: BCKDHB.
(S)-3-Methyl-2-oxopentanoic acid <=> [Dihydrolipoyllysine-residue (2-methylpropanoyl)transferase] S-(2-methylbutanoyl)dihydrolipoyllysine. (S)-3-Methyl-2-oxopentanoic acid + Enzyme N6-(lipoyl)lysine <=> [Dihydrolipoyllysine-residue (2-methylpropanoyl)transferase] S-(2-methylbutanoyl)dihydrolipoyllysine + CO2 (R04225, EC 1.2.4.4). Catalysed by 2-oxoisovalerate dehydrogenase E1 component subunit alpha: BCKDHA; 2-oxoisovalerate dehydrogenase E1 component subunit beta: BCKDHB.
(S)-2-Methylbutanoyl-CoA <=> [Dihydrolipoyllysine-residue (2-methylpropanoyl)transferase] S-(2-methylbutanoyl)dihydrolipoyllysine. (S)-2-Methylbutanoyl-CoA + Enzyme N6-(dihydrolipoyl)lysine <=> CoA + [Dihydrolipoyllysine-residue (2-methylpropanoyl)transferase] S-(2-methylbutanoyl)dihydrolipoyllysine (R03174, EC 2.3.1.168). Catalysed by 2-oxoisovalerate dehydrogenase E2 component (dihydrolipoyl transacylase): DBT.
D-Fructose <=> D-Fructose 6-phosphate. ATP + D-Fructose <=> ADP + D-Fructose 6-phosphate (R00760, EC 2.7.1.1). Catalysed by hexokinase: HK3, HK1, HKDC1, HK2.
D-Fructose <=> D-Fructose 1-phosphate. ATP + D-Fructose <=> ADP + D-Fructose 1-phosphate (R00866, EC 2.7.1.3). Catalysed by ketohexokinase: KHK (115854221).
D-Fructose 1-phosphate <=> Glycerone phosphate. D-Fructose 1-phosphate <=> Glycerone phosphate + D-Glyceraldehyde (R02568, EC 4.1.2.13). Catalysed by fructose-bisphosphate aldolase, class I: ALDOB, ALDOC, ALDOA.
alpha-D-Glucose <=> beta-D-Glucose (R01602, EC 5.1.3.3). Catalysed by aldose 1-epimerase: GALM.
beta-D-Glucose <=> beta-D-Glucose 6-phosphate. ATP + beta-D-Glucose <=> ADP + beta-D-Glucose 6-phosphate (R01600, EC 2.7.1.1, 2.7.1.2). Catalysed by hexokinase: HK3, HK1, HKDC1, HK2; glucokinase: GCK.
beta-D-Glucose <=> beta-D-Glucose 6-phosphate. beta-D-Glucose + ADP <=> beta-D-Glucose 6-phosphate + AMP (R09086, EC 2.7.1.147). Catalysed by ADP-dependent glucokinase: ADPGK.
alpha-D-Glucose <=> Dextrin. Dextrin + H2O <=> D-Glucose + Dextrin (R01791, EC 3.2.1.10, 3.2.1.3). Catalysed by sucrase-isomaltase: SI (115853578); maltase-glucoamylase: 115851771.
alpha-D-Glucose 6-phosphate <=> alpha-D-Glucose. alpha-D-Glucose 6-phosphate + H2O <=> alpha-D-Glucose + Orthophosphate (R01788, EC 3.1.3.9). Catalysed by glucose-6-phosphatase: G6PC1 (115843700), G6PC3 (115848271), G6PC2 (115848798).
(Man)1 (Ser/Thr)1 <=> (GlcNAc)1 (Man)1 (Ser/Thr)1. UDP-N-acetyl-D-glucosamine + G13027 <=> UDP + G13026 (R07619, EC 2.4.1.-). Catalysed by beta-1,2-N-acetylglucosaminyltransferase: POMGNT1 (115860364).
(GlcNAc)1 (Man)1 (Ser/Thr)1 <=> (GlcNAc)2 (Man)1 (Ser/Thr)1. UDP-N-acetyl-D-glucosamine + G13026 <=> UDP + G13028 (R07621, EC 2.4.1.-). Catalysed by mannosyl alpha-1,6-glycoprotein beta-1,6-N-acetyl-glucosaminyltransferase, isozyme B: MGAT5B.
CTP <=> CMP. CTP + H2O <=> CMP + Diphosphate (R00515, EC 3.6.1.9, 3.6.1.-). Catalysed by ectonucleotide pyrophosphatase/phosphodiesterase family member 1/3: ENPP1, ENPP3; putative bifunctional nucleoside triphosphate pyrophosphatase / methyltransferase: ASMTL (115842362).
CMP <=> Cytidine. CMP + H2O <=> Cytidine + Orthophosphate (R00511, EC 3.1.3.5). Catalysed by 5'-nucleotidase: NT5DC4, NT5C, NT5C1B, NT5M, NT5C1A, NT5C2; 5'-nucleotidase: NT5E.
Cytidine <=> Uridine. Cytidine + H2O <=> Uridine + Ammonia (R01878, EC 3.5.4.5). Catalysed by cytidine deaminase: CDA (115863349).
Malonate <=> Malonyl-CoA. ATP + Malonate + CoA <=> AMP + Diphosphate + Malonyl-CoA (R12300, EC 6.2.1.76, 6.2.1.-). Catalysed by malonyl-CoA/methylmalonyl-CoA synthetase: ACSF3.
CMP <=> Cytidine. ATP + Cytidine <=> ADP + CMP (R00513, EC 2.7.1.48). Catalysed by uridine kinase: UCK1 (115842978), UCKL1 (115844458), UCK2 (115863105).
CMP <=> Cytidine. UTP + Cytidine <=> UDP + CMP (R00516). Catalysed by uridine kinase: UCK1, UCKL1, UCK2.
CMP <=> Cytidine. GTP + Cytidine <=> GDP + CMP (R00517, EC 2.7.1.48). Catalysed by uridine kinase: UCK1, UCKL1, UCK2.
CMP <=> Cytidine. dATP + Cytidine <=> dADP + CMP (R01548). Catalysed by uridine kinase: UCK1, UCKL1, UCK2.
CMP <=> Cytidine. dGTP + Cytidine <=> dGDP + CMP (R02091). Catalysed by uridine kinase: UCK1, UCKL1, UCK2.
CMP <=> Cytidine. dCTP + Cytidine <=> dCDP + CMP (R02371). Catalysed by uridine kinase: UCK1, UCKL1, UCK2.
CMP <=> Cytidine. dUTP + Cytidine <=> dUDP + CMP (R02372). Catalysed by uridine kinase: UCK1, UCKL1, UCK2.
CTP <=> CDP. CTP + H2O <=> CDP + Orthophosphate (R00569, EC 3.6.1.5). Catalysed by apyrase: ENTPD3, ENTPD1.
CDP <=> CMP. ATP + CMP <=> ADP + CDP (R00512, EC 2.7.4.14). Catalysed by UMP-CMP kinase: CMPK1.
CDP <=> CMP. CDP + H2O <=> CMP + Orthophosphate (R00514, EC 3.6.1.5). Catalysed by apyrase: ENTPD3, ENTPD1.
dCTP <=> dCMP. dCTP + H2O <=> dCMP + Diphosphate (R01668, EC 3.6.1.12). Catalysed by dCTP diphosphatase: DCTPP1 (115861204).
UTP <=> UDP. UTP + H2O <=> UDP + Orthophosphate (R00159, EC 3.6.1.5). Catalysed by apyrase: ENTPD3, ENTPD1.
dUDP <=> dUMP. ATP + dUMP <=> ADP + dUDP (R02098, EC 2.7.4.9). Catalysed by dTMP kinase: DTYMK.
dUMP <=> dCMP. dCMP + H2O <=> dUMP + Ammonia (R01663, EC 3.5.4.12). Catalysed by dCMP deaminase: DCTD (115838671).
L-Lysine + Biotin <=> Biocytin. Biocytin + H2O <=> Biotin + L-Lysine (R01077, EC 3.5.1.12). Catalysed by biotinidase: BTD (115863479).
D-Proline <=> 1-Pyrroline-2-carboxylate. D-Proline + Oxygen <=> 1-Pyrroline-2-carboxylate + Hydrogen peroxide (R02894, EC 1.4.3.3). Catalysed by D-amino-acid oxidase: DAO.
Cadaverine <=> 5-Aminopentanal. Cadaverine + H2O + Oxygen <=> 5-Aminopentanal + Ammonia + Hydrogen peroxide (R06740, EC 1.4.3.21). Catalysed by primary-amine oxidase: AOC2 (115843571), AOC3 (115843663).
(S)-2,3,4,5-Tetrahydropyridine-2-carboxylate <=> L-Pipecolate. L-Pipecolate + Oxygen <=> (S)-2,3,4,5-Tetrahydropyridine-2-carboxylate + Hydrogen peroxide (R02204, EC 1.5.3.7). Catalysed by sarcosine oxidase / L-pipecolate oxidase: PIPOX.
L-Serine <=> D-Serine (R00589, EC 5.1.1.18). Catalysed by serine racemase: SRR (115855974).
L-Serine <=> Dehydroalanine. L-Serine <=> Dehydroalanine + H2O (R00590, EC 4.3.1.17). Catalysed by L-serine/L-threonine ammonia-lyase: SDS, SDSL.
L-Serine <=> L-Cysteine. L-Serine + Hydrogen sulfide <=> L-Cysteine + H2O (R00891, EC 4.2.1.22). Catalysed by cystathionine beta-synthase: CBS.
L-Serine <=> 5,10-Methylenetetrahydromethanopterin. L-Serine + 5,6,7,8-Tetrahydromethanopterin <=> 5,10-Methylenetetrahydromethanopterin + Glycine + H2O (R09099, EC 2.1.2.1). Catalysed by glycine hydroxymethyltransferase: SHMT1, SHMT2.
N-Acetyl-D-glucosamine <=> N-Acetyl-D-mannosamine (R01207, EC 5.1.3.8). Catalysed by N-acylglucosamine 2-epimerase: RENBP (115850605).
Chitobiose <=> N-Acetyl-D-glucosamine. Chitobiose + H2O <=> 2 N-Acetyl-D-glucosamine (R00022, EC 3.2.1.52). Catalysed by hexosaminidase: HEXB, HEXA.
Uroporphyrinogen I <=> Coproporphyrinogen I. Uroporphyrinogen I <=> Coproporphyrinogen I + 4 CO2 (R04972, EC 4.1.1.37). Catalysed by uroporphyrinogen decarboxylase: UROD.
Heme <=> Biliverdin. Heme + 3 [Reduced NADPH---hemoprotein reductase] + 3 Oxygen <=> Biliverdin + CO + Fe2+ + 3 [Oxidized NADPH---hemoprotein reductase] + 3 H2O (R00311, EC 1.14.14.18). Catalysed by heme oxygenase 1: HMOX1 (115852867).
Heme <=> Cytochrome c. Cytochrome c <=> Apocytochrome c + Heme (R02480, EC 4.4.1.17). Catalysed by cytochrome c heme-lyase: HCCS (115846451).
Heme <=> Heme O. Heme + H2O + trans,trans-Farnesyl diphosphate <=> Heme O + Diphosphate (R07411, EC 2.5.1.141). Catalysed by heme o synthase: COX10 (115855802).
Heme O <=> Heme A. Heme O + H2O + 2 Acceptor <=> Heme A + 2 Reduced acceptor (R07412, EC 1.17.99.9). Catalysed by heme a synthase: COX15 (115857879).
L-Proline <=> Hydroxyproline. L-Proline + 2-Oxoglutarate + Oxygen <=> Hydroxyproline + Succinate + CO2 (R01252, EC 1.14.11.2). Catalysed by prolyl 4-hydroxylase: P4HA3 (115841800), P4HA1 (115856366), P4HA2 (115860160).
Hydroxyproline <=> L-1-Pyrroline-3-hydroxy-5-carboxylate. Hydroxyproline + NAD+ <=> L-1-Pyrroline-3-hydroxy-5-carboxylate + NADH + H+ (R03291, EC 1.5.1.2). Catalysed by pyrroline-5-carboxylate reductase: PYCR1, PYCR2, PYCR3.
Hydroxyproline <=> L-1-Pyrroline-3-hydroxy-5-carboxylate. Hydroxyproline + NADP+ <=> L-1-Pyrroline-3-hydroxy-5-carboxylate + NADPH + H+ (R03293, EC 1.5.1.2). Catalysed by pyrroline-5-carboxylate reductase: PYCR1, PYCR2, PYCR3.
Hydroxyproline <=> L-1-Pyrroline-3-hydroxy-5-carboxylate. Hydroxyproline + Quinone <=> L-1-Pyrroline-3-hydroxy-5-carboxylate + Hydroquinone (R03295, EC 1.5.5.3). Catalysed by hydroxyproline dehydrogenase: PRODH2 (115862571).
alpha-D-Ribose 1-phosphate <=> D-Ribose 5-phosphate (R01057, EC 5.4.2.2, 5.4.2.7). Catalysed by phosphoglucomutase: PGM1; phosphoglucomutase / phosphopentomutase: PGM2.
